Ribosome - Escherichia coli ABU 83972
KEGG pathway eab03010
Organism: Escherichia coli ABU 83972 (Prokaryotes > Bacteria > Enterobacteria > Escherichia)
Derived from the reference map by orthology, which does not show that the pathway is active here.
Class: Genetic Information Processing > Translation

Genes:
  rpsA (ECABU_c09490): 30S ribosomal protein [K02945]
  ECABU_c01810: hypothetical protein [K02967]
  rpsC (ECABU_c37340): 30S ribosomal protein S3 [K02982]
  rpsD (ECABU_c37140): 30S ribosomal subunit protein S4 [K02986]
  rpsE (ECABU_c37220): 30S ribosomal subunit protein S5 [K02988]
  rpsF (ECABU_c47590): 30S ribosomal subunit protein S6 [K02990]
  rpsG (ECABU_c37630): 30S ribosomal protein S7 [K02992]
  rpsH (ECABU_c37260): 30S ribosomal subunit protein S8 [K02994]
  rpsI (ECABU_c36390): 30S ribosomal subunit protein S9 [K02996]
  rpsJ (ECABU_c37420): 30S ribosomal subunit protein S10 [K02946]
  rpsK (ECABU_c37150): 30S ribosomal subunit protein S11 [K02948]
  rpsL (ECABU_c37640): 30S ribosomal subunit protein S12 [K02950]
  rpsM (ECABU_c37160): 30S ribosomal subunit protein S13 [K02952]
  rpsN (ECABU_c37270): 30S ribosomal subunit protein S14 [K02954]
  rpsO (ECABU_c35770): 30S ribosomal protein S15 [K02956]
  rpsP (ECABU_c29100): 30S ribosomal subunit protein S16 [K02959]
  rpsQ (ECABU_c37310): 30S ribosomal subunit protein S17 [K02961]
  rpsR (ECABU_c47620): 30S ribosomal protein S18 [K02963]
  ECABU_c00230: hypothetical protein [K02968]
  rpsU (ECABU_c34840): 30S ribosomal protein S21 [K02970]
  rplA (ECABU_c44980): 50S ribosomal protein L1 [K02863]
  rplB (ECABU_c37380): 50S ribosomal subunit protein L2 [K02886]
  rplC (ECABU_c37410): 50S ribosomal subunit protein L3 [K02906]
  rplD (ECABU_c37400): 50S ribosomal subunit protein L4 [K02926]
  rplE (ECABU_c37280): 50S ribosomal subunit protein L5 [K02931]
  rplF (ECABU_c37250): 50S ribosomal subunit protein L6 [K02933]
  rplI (ECABU_c47630): 50S ribosomal subunit protein L9 [K02939]
  rplJ (ECABU_c45000): 50S ribosomal protein L10 [K02864]
  rplK (ECABU_c44970): 50S ribosomal protein L11 [K02867]
  rplM (ECABU_c36400): 50S ribosomal subunit protein L13 [K02871]
  rplN (ECABU_c37300): 50S ribosomal subunit protein L14 [K02874]
  rplO (ECABU_c37190): 50S ribosomal subunit protein L15 [K02876]
  rplP (ECABU_c37330): 50S ribosomal protein L16 [K02878]
  rplQ (ECABU_c37120): 50S ribosomal subunit protein L17 [K02879]
  rplR (ECABU_c37240): 50S ribosomal subunit protein L18 [K02881]
  rplS (ECABU_c29070): 50S ribosomal subunit protein L19 [K02884]
  rplT (ECABU_c19700): 50S ribosomal subunit protein L20 [K02887]
  rplU (ECABU_c36000): 50S ribosomal subunit protein L21 [K02888]
  rplV (ECABU_c37350): 50S ribosomal subunit protein L22 [K02890]
  rplW (ECABU_c37390): 50S ribosomal subunit protein L23 [K02892]
  rplX (ECABU_c37290): 50S ribosomal subunit protein L24 [K02895]
  rplY (ECABU_c25180): 50S ribosomal subunit protein L25 [K02897]
  rpmB (ECABU_c40760): 50S ribosomal subunit protein L28 [K02902]
  rpmC (ECABU_c37320): 50S ribosomal subunit protein L29 [K02904]
  ECABU_c37200: hypothetical protein [K02907]
  ykgM (ECABU_c03830): 50S ribosomal protein L31 type B-1 [K02909]
  rpmE (ECABU_c44420): 50S ribosomal protein L31 [K02909]
  rpmF (ECABU_c13020): 50S ribosomal subunit protein L32 [K02911]
  rpmG (ECABU_c40750): 50S ribosomal subunit protein L33 [K02913]
  rpmI (ECABU_c19720): 50S ribosomal subunit protein L35 [K02916]
  rpmJ (ECABU_c37170): 50S ribosomal subunit protein L36 [K02919]
  ECABU_c03820: 50S ribosomal subunit protein X [K02919]
  rrsD (ECABU_c42410): 16S ribosomal RNA [K01977]
  rrsE (ECABU_c43530): 16S ribosomal RNA [K01977]
  rrsF (ECABU_c44830): 16S ribosomal RNA [K01977]
  rrsG (ECABU_c45230): 16S ribosomal RNA [K01977]
  rrsC (ECABU_c36960): 16S ribosomal RNA [K01977]
  rrsA (ECABU_c02170): 16S ribosomal RNA [K01977]
  rrsB (ECABU_c28930): 16S ribosomal RNA [K01977]
  rrlB (ECABU_c28910): 23S ribosomal RNA [K01980]
  rrlF (ECABU_c44850): 23S ribosomal RNA [K01980]
  rrlG (ECABU_c45250): 23S ribosomal RNA [K01980]
  rrlA (ECABU_c02180): 23S ribosomal RNA [K01980]
  rrlC (ECABU_c36930): 23S ribosomal RNA [K01980]
  rrlE (ECABU_c43560): 23S ribosomal RNA [K01980]
  rrlD (ECABU_c42430): 23S ribosomal RNA [K01980]
  rrfA (ECABU_c02190): 5S ribosomal RNA [K01985]
  rrfC (ECABU_c36920): 5S ribosomal RNA [K01985]
  rrfE (ECABU_c43570): 5S ribosomal RNA [K01985]
  rrfF (ECABU_c44860): 5S ribosomal RNA [K01985]
  rrfB (ECABU_c28900): 5S ribosomal RNA [K01985]
  rrfG (ECABU_c45260): 5S ribosomal RNA [K01985]
  rrfD (ECABU_c42440): 5S ribosomal RNA [K01985]
  rrfH (ECABU_c36900): 5S ribosomal RNA [K01985]
